Protein assembly in Homo sapiens
Subsystem of blankName (saracardoso/Metabolic_Models), a genome-scale metabolic model of Homo sapiens. It holds 24 reactions and 13 genes.

- 1827 ATP + 13 glycyl-tRNA(gly) + 1828 H2O + 63 L-alanyl-tRNA(ala) + 27 L-arginyl-tRNA(arg) + 17 L-asparaginyl-tRNA(asn) + 36 L-aspartyl-tRNA(asp) + 35 L-cysteinyl-tRNA(cys) + 20 L-glutaminyl-tRNA(gln) + 62 L-glutamyl-tRNA(glu) + 16 L-histidyl-tRNA(his) + 9 L-isoleucyl-tRNA(ile) + 64 L-leucyl-tRNA(leu) + 60 L-lysyl-tRNA(lys) + 7 L-methionyl-tRNA(met) + 35 L-phenylalanyl-tRNA(phe) + 24 L-prolyl-tRNA(pro) + 28 L-seryl-tRNA(ser) + 29 L-threonyl-tRNA(thr) + 2 L-tryptophanyl-tRNA(trp) + 19 L-tyrosyl-tRNA(tyr) + 43 L-valyl-tRNA(val) => 1827 ADP + albumin + 2425 H+ + 1827 Pi + 63 tRNA(ala) + 27 tRNA(arg) + 17 tRNA(asn) + 36 tRNA(asp) + 35 tRNA(cys) + 20 tRNA(gln) + 62 tRNA(glu) + 13 tRNA(gly) + 16 tRNA(his) + 9 tRNA(ile) + 64 tRNA(leu) + 60 tRNA(lys) + 7 tRNA(met) + 35 tRNA(phe) + 24 tRNA(pro) + 28 tRNA(ser) + 29 tRNA(thr) + 2 tRNA(trp) + 19 tRNA(tyr) + 43 tRNA(val) in the cytosol. MAR05151, encoded by ALB. Closed in the default model.
- 1269 ATP + 16 glycyl-tRNA(gly) + 1270 H2O + 34 L-alanyl-tRNA(ala) + 16 L-arginyl-tRNA(arg) + 19 L-asparaginyl-tRNA(asn) + 25 L-aspartyl-tRNA(asp) + 3 L-cysteinyl-tRNA(cys) + 17 L-glutaminyl-tRNA(gln) + 29 L-glutamyl-tRNA(glu) + 9 L-histidyl-tRNA(his) + 20 L-isoleucyl-tRNA(ile) + 59 L-leucyl-tRNA(leu) + 26 L-lysyl-tRNA(lys) + 14 L-methionyl-tRNA(met) + 25 L-phenylalanyl-tRNA(phe) + 16 L-prolyl-tRNA(pro) + 30 L-seryl-tRNA(ser) + 29 L-threonyl-tRNA(thr) + 3 L-tryptophanyl-tRNA(trp) + 9 L-tyrosyl-tRNA(tyr) + 24 L-valyl-tRNA(val) => 1269 ADP + antichymotrypsin + 1680 H+ + 1269 Pi + 34 tRNA(ala) + 16 tRNA(arg) + 19 tRNA(asn) + 25 tRNA(asp) + 3 tRNA(cys) + 17 tRNA(gln) + 29 tRNA(glu) + 16 tRNA(gly) + 9 tRNA(his) + 20 tRNA(ile) + 59 tRNA(leu) + 26 tRNA(lys) + 14 tRNA(met) + 25 tRNA(phe) + 16 tRNA(pro) + 30 tRNA(ser) + 29 tRNA(thr) + 3 tRNA(trp) + 9 tRNA(tyr) + 24 tRNA(val) in the cytosol. MAR05152, encoded by SERPINA3. Closed in the default model.
- 1254 ATP + 24 glycyl-tRNA(gly) + 1255 H2O + 26 L-alanyl-tRNA(ala) + 7 L-arginyl-tRNA(arg) + 19 L-asparaginyl-tRNA(asn) + 24 L-aspartyl-tRNA(asp) + 3 L-cysteinyl-tRNA(cys) + 18 L-glutaminyl-tRNA(gln) + 32 L-glutamyl-tRNA(glu) + 13 L-histidyl-tRNA(his) + 20 L-isoleucyl-tRNA(ile) + 51 L-leucyl-tRNA(leu) + 34 L-lysyl-tRNA(lys) + 10 L-methionyl-tRNA(met) + 27 L-phenylalanyl-tRNA(phe) + 19 L-prolyl-tRNA(pro) + 25 L-seryl-tRNA(ser) + 30 L-threonyl-tRNA(thr) + 3 L-tryptophanyl-tRNA(trp) + 6 L-tyrosyl-tRNA(tyr) + 27 L-valyl-tRNA(val) => 1254 ADP + antitrypsin + 1657 H+ + 1254 Pi + 26 tRNA(ala) + 7 tRNA(arg) + 19 tRNA(asn) + 24 tRNA(asp) + 3 tRNA(cys) + 18 tRNA(gln) + 32 tRNA(glu) + 24 tRNA(gly) + 13 tRNA(his) + 20 tRNA(ile) + 51 tRNA(leu) + 34 tRNA(lys) + 10 tRNA(met) + 27 tRNA(phe) + 19 tRNA(pro) + 25 tRNA(ser) + 30 tRNA(thr) + 3 tRNA(trp) + 6 tRNA(tyr) + 27 tRNA(val) in the cytosol. MAR05153, encoded by SERPINA1.
- 13683 ATP + 207 glycyl-tRNA(gly) + 13684 H2O + 275 L-alanyl-tRNA(ala) + 150 L-arginyl-tRNA(arg) + 247 L-asparaginyl-tRNA(asn) + 233 L-aspartyl-tRNA(asp) + 25 L-cysteinyl-tRNA(cys) + 230 L-glutaminyl-tRNA(gln) + 298 L-glutamyl-tRNA(glu) + 115 L-histidyl-tRNA(his) + 285 L-isoleucyl-tRNA(ile) + 533 L-leucyl-tRNA(leu) + 357 L-lysyl-tRNA(lys) + 79 L-methionyl-tRNA(met) + 224 L-phenylalanyl-tRNA(phe) + 171 L-prolyl-tRNA(pro) + 392 L-seryl-tRNA(ser) + 300 L-threonyl-tRNA(thr) + 37 L-tryptophanyl-tRNA(trp) + 151 L-tyrosyl-tRNA(tyr) + 252 L-valyl-tRNA(val) => 13683 ADP + apoB100 + 18220 H+ + 13683 Pi + 275 tRNA(ala) + 150 tRNA(arg) + 247 tRNA(asn) + 233 tRNA(asp) + 25 tRNA(cys) + 230 tRNA(gln) + 298 tRNA(glu) + 207 tRNA(gly) + 115 tRNA(his) + 285 tRNA(ile) + 533 tRNA(leu) + 357 tRNA(lys) + 79 tRNA(met) + 224 tRNA(phe) + 171 tRNA(pro) + 392 tRNA(ser) + 300 tRNA(thr) + 37 tRNA(trp) + 151 tRNA(tyr) + 252 tRNA(val) in the cytosol. MAR05154, encoded by APOB. Closed in the default model.
- 372 ATP + 6 glycyl-tRNA(gly) + 373 H2O + 11 L-alanyl-tRNA(ala) + 9 L-arginyl-tRNA(arg) + L-asparaginyl-tRNA(asn) + 8 L-aspartyl-tRNA(asp) + 2 L-cysteinyl-tRNA(cys) + 7 L-glutaminyl-tRNA(gln) + 5 L-glutamyl-tRNA(glu) + L-histidyl-tRNA(his) + 4 L-isoleucyl-tRNA(ile) + 20 L-leucyl-tRNA(leu) + 4 L-lysyl-tRNA(lys) + 5 L-methionyl-tRNA(met) + 3 L-phenylalanyl-tRNA(phe) + 9 L-prolyl-tRNA(pro) + 8 L-seryl-tRNA(ser) + 6 L-threonyl-tRNA(thr) + 4 L-tyrosyl-tRNA(tyr) + 11 L-valyl-tRNA(val) => 372 ADP + apo-[ACP] + 496 H+ + 372 Pi + 11 tRNA(ala) + 9 tRNA(arg) + tRNA(asn) + 8 tRNA(asp) + 2 tRNA(cys) + 7 tRNA(gln) + 5 tRNA(glu) + 6 tRNA(gly) + tRNA(his) + 4 tRNA(ile) + 20 tRNA(leu) + 4 tRNA(lys) + 5 tRNA(met) + 3 tRNA(phe) + 9 tRNA(pro) + 8 tRNA(ser) + 6 tRNA(thr) + 4 tRNA(tyr) + 11 tRNA(val) in the cytosol. MAR05155, no gene assigned. Closed in the default model.
- 261 ATP + 3 glycyl-tRNA(gly) + 262 H2O + 3 L-alanyl-tRNA(ala) + L-arginyl-tRNA(arg) + L-asparaginyl-tRNA(asn) + 13 L-aspartyl-tRNA(asp) + L-cysteinyl-tRNA(cys) + 3 L-glutaminyl-tRNA(gln) + 9 L-glutamyl-tRNA(glu) + L-histidyl-tRNA(his) + 8 L-isoleucyl-tRNA(ile) + 10 L-leucyl-tRNA(leu) + 7 L-lysyl-tRNA(lys) + 5 L-methionyl-tRNA(met) + 3 L-phenylalanyl-tRNA(phe) + 5 L-prolyl-tRNA(pro) + 3 L-seryl-tRNA(ser) + L-threonyl-tRNA(thr) + 4 L-tyrosyl-tRNA(tyr) + 6 L-valyl-tRNA(val) => 261 ADP + 334 H+ + mitoApo-[ACP] + 261 Pi + 3 tRNA(ala) + tRNA(arg) + tRNA(asn) + 13 tRNA(asp) + tRNA(cys) + 3 tRNA(gln) + 9 tRNA(glu) + 3 tRNA(gly) + tRNA(his) + 8 tRNA(ile) + 10 tRNA(leu) + 7 tRNA(lys) + 5 tRNA(met) + 3 tRNA(phe) + 5 tRNA(pro) + 3 tRNA(ser) + tRNA(thr) + 4 tRNA(tyr) + 6 tRNA(val) in the cytosol. MAR05156, no gene assigned. Closed in the default model.
- 249 ATP + 3 glycyl-tRNA(gly) + 250 H2O + 5 L-alanyl-tRNA(ala) + 4 L-arginyl-tRNA(arg) + L-asparaginyl-tRNA(asn) + 4 L-aspartyl-tRNA(asp) + 3 L-glutaminyl-tRNA(gln) + 8 L-glutamyl-tRNA(glu) + 4 L-isoleucyl-tRNA(ile) + 12 L-leucyl-tRNA(leu) + 9 L-lysyl-tRNA(lys) + 2 L-methionyl-tRNA(met) + 4 L-phenylalanyl-tRNA(phe) + 4 L-prolyl-tRNA(pro) + 9 L-seryl-tRNA(ser) + 3 L-threonyl-tRNA(thr) + L-tryptophanyl-tRNA(trp) + 7 L-valyl-tRNA(val) => 249 ADP + apoC1 + 333 H+ + 249 Pi + 5 tRNA(ala) + 4 tRNA(arg) + tRNA(asn) + 4 tRNA(asp) + 3 tRNA(gln) + 8 tRNA(glu) + 3 tRNA(gly) + 4 tRNA(ile) + 12 tRNA(leu) + 9 tRNA(lys) + 2 tRNA(met) + 4 tRNA(phe) + 4 tRNA(pro) + 9 tRNA(ser) + 3 tRNA(thr) + tRNA(trp) + 7 tRNA(val) in the cytosol. MAR05157, encoded by APOC1.
- 303 ATP + 5 glycyl-tRNA(gly) + 304 H2O + 7 L-alanyl-tRNA(ala) + 2 L-arginyl-tRNA(arg) + L-asparaginyl-tRNA(asn) + 4 L-aspartyl-tRNA(asp) + 8 L-glutaminyl-tRNA(gln) + 8 L-glutamyl-tRNA(glu) + L-isoleucyl-tRNA(ile) + 15 L-leucyl-tRNA(leu) + 6 L-lysyl-tRNA(lys) + 3 L-methionyl-tRNA(met) + 4 L-phenylalanyl-tRNA(phe) + 5 L-prolyl-tRNA(pro) + 9 L-seryl-tRNA(ser) + 10 L-threonyl-tRNA(thr) + L-tryptophanyl-tRNA(trp) + 5 L-tyrosyl-tRNA(tyr) + 7 L-valyl-tRNA(val) => 303 ADP + apoC2 + 400 H+ + 303 Pi + 7 tRNA(ala) + 2 tRNA(arg) + tRNA(asn) + 4 tRNA(asp) + 8 tRNA(gln) + 8 tRNA(glu) + 5 tRNA(gly) + tRNA(ile) + 15 tRNA(leu) + 6 tRNA(lys) + 3 tRNA(met) + 4 tRNA(phe) + 5 tRNA(pro) + 9 tRNA(ser) + 10 tRNA(thr) + tRNA(trp) + 5 tRNA(tyr) + 7 tRNA(val) in the cytosol. MAR05158, encoded by APOC2. Closed in the default model.
- 297 ATP + 3 glycyl-tRNA(gly) + 298 H2O + 15 L-alanyl-tRNA(ala) + 4 L-arginyl-tRNA(arg) + 7 L-aspartyl-tRNA(asp) + 6 L-glutaminyl-tRNA(gln) + 5 L-glutamyl-tRNA(glu) + L-histidyl-tRNA(his) + 11 L-leucyl-tRNA(leu) + 6 L-lysyl-tRNA(lys) + 3 L-methionyl-tRNA(met) + 4 L-phenylalanyl-tRNA(phe) + 3 L-prolyl-tRNA(pro) + 12 L-seryl-tRNA(ser) + 5 L-threonyl-tRNA(thr) + 3 L-tryptophanyl-tRNA(trp) + 2 L-tyrosyl-tRNA(tyr) + 9 L-valyl-tRNA(val) => 297 ADP + apoC3 + 394 H+ + 297 Pi + 15 tRNA(ala) + 4 tRNA(arg) + 7 tRNA(asp) + 6 tRNA(gln) + 5 tRNA(glu) + 3 tRNA(gly) + tRNA(his) + 11 tRNA(leu) + 6 tRNA(lys) + 3 tRNA(met) + 4 tRNA(phe) + 3 tRNA(pro) + 12 tRNA(ser) + 5 tRNA(thr) + 3 tRNA(trp) + 2 tRNA(tyr) + 9 tRNA(val) in the cytosol. MAR05159, encoded by APOC3. Closed in the default model.
- 8022 ATP + 262 glycyl-tRNA(gly) + 8023 H2O + 134 L-alanyl-tRNA(ala) + 134 L-arginyl-tRNA(arg) + 138 L-asparaginyl-tRNA(asn) + 176 L-aspartyl-tRNA(asp) + 48 L-cysteinyl-tRNA(cys) + 110 L-glutaminyl-tRNA(gln) + 186 L-glutamyl-tRNA(glu) + 62 L-histidyl-tRNA(his) + 104 L-isoleucyl-tRNA(ile) + 166 L-leucyl-tRNA(leu) + 154 L-lysyl-tRNA(lys) + 48 L-methionyl-tRNA(met) + 98 L-phenylalanyl-tRNA(phe) + 114 L-prolyl-tRNA(pro) + 278 L-seryl-tRNA(ser) + 182 L-threonyl-tRNA(thr) + 60 L-tryptophanyl-tRNA(trp) + 98 L-tyrosyl-tRNA(tyr) + 122 L-valyl-tRNA(val) => 8022 ADP + fibrinogen + 10622 H+ + 8022 Pi + 134 tRNA(ala) + 134 tRNA(arg) + 138 tRNA(asn) + 176 tRNA(asp) + 48 tRNA(cys) + 110 tRNA(gln) + 186 tRNA(glu) + 262 tRNA(gly) + 62 tRNA(his) + 104 tRNA(ile) + 166 tRNA(leu) + 154 tRNA(lys) + 48 tRNA(met) + 98 tRNA(phe) + 114 tRNA(pro) + 278 tRNA(ser) + 182 tRNA(thr) + 60 tRNA(trp) + 98 tRNA(tyr) + 122 tRNA(val) in the cytosol. MAR05160, encoded by FGA. Closed in the default model.
- 1218 ATP + 31 glycyl-tRNA(gly) + 1219 H2O + 30 L-alanyl-tRNA(ala) + 9 L-arginyl-tRNA(arg) + 21 L-asparaginyl-tRNA(asn) + 25 L-aspartyl-tRNA(asp) + 12 L-cysteinyl-tRNA(cys) + 17 L-glutaminyl-tRNA(gln) + 25 L-glutamyl-tRNA(glu) + 13 L-histidyl-tRNA(his) + 18 L-isoleucyl-tRNA(ile) + 31 L-leucyl-tRNA(leu) + 35 L-lysyl-tRNA(lys) + 5 L-methionyl-tRNA(met) + 8 L-phenylalanyl-tRNA(phe) + 21 L-prolyl-tRNA(pro) + 18 L-seryl-tRNA(ser) + 22 L-threonyl-tRNA(thr) + 8 L-tryptophanyl-tRNA(trp) + 21 L-tyrosyl-tRNA(tyr) + 36 L-valyl-tRNA(val) => 1218 ADP + 1618 H+ + haptoglobin + 1218 Pi + 30 tRNA(ala) + 9 tRNA(arg) + 21 tRNA(asn) + 25 tRNA(asp) + 12 tRNA(cys) + 17 tRNA(gln) + 25 tRNA(glu) + 31 tRNA(gly) + 13 tRNA(his) + 18 tRNA(ile) + 31 tRNA(leu) + 35 tRNA(lys) + 5 tRNA(met) + 8 tRNA(phe) + 21 tRNA(pro) + 18 tRNA(ser) + 22 tRNA(thr) + 8 tRNA(trp) + 21 tRNA(tyr) + 36 tRNA(val) in the cytosol. MAR05161, no gene assigned. Closed in the default model.
- 2430 ATP + 62 glycyl-tRNA(gly) + 2431 H2O + 37 L-alanyl-tRNA(ala) + 42 L-arginyl-tRNA(arg) + 40 L-asparaginyl-tRNA(asn) + 36 L-aspartyl-tRNA(asp) + 48 L-cysteinyl-tRNA(cys) + 31 L-glutaminyl-tRNA(gln) + 56 L-glutamyl-tRNA(glu) + 24 L-histidyl-tRNA(his) + 22 L-isoleucyl-tRNA(ile) + 48 L-leucyl-tRNA(leu) + 49 L-lysyl-tRNA(lys) + 11 L-methionyl-tRNA(met) + 21 L-phenylalanyl-tRNA(phe) + 69 L-prolyl-tRNA(pro) + 56 L-seryl-tRNA(ser) + 61 L-threonyl-tRNA(thr) + 19 L-tryptophanyl-tRNA(trp) + 30 L-tyrosyl-tRNA(tyr) + 48 L-valyl-tRNA(val) => 2430 ADP + 3239 H+ + 2430 Pi + plasminogen + 37 tRNA(ala) + 42 tRNA(arg) + 40 tRNA(asn) + 36 tRNA(asp) + 48 tRNA(cys) + 31 tRNA(gln) + 56 tRNA(glu) + 62 tRNA(gly) + 24 tRNA(his) + 22 tRNA(ile) + 48 tRNA(leu) + 49 tRNA(lys) + 11 tRNA(met) + 21 tRNA(phe) + 69 tRNA(pro) + 56 tRNA(ser) + 61 tRNA(thr) + 19 tRNA(trp) + 30 tRNA(tyr) + 48 tRNA(val) in the cytosol. MAR05162, encoded by PLG. Closed in the default model.
- 1866 ATP + 49 glycyl-tRNA(gly) + 1867 H2O + 42 L-alanyl-tRNA(ala) + 44 L-arginyl-tRNA(arg) + 25 L-asparaginyl-tRNA(asn) + 35 L-aspartyl-tRNA(asp) + 26 L-cysteinyl-tRNA(cys) + 26 L-glutaminyl-tRNA(gln) + 51 L-glutamyl-tRNA(glu) + 13 L-histidyl-tRNA(his) + 22 L-isoleucyl-tRNA(ile) + 51 L-leucyl-tRNA(leu) + 29 L-lysyl-tRNA(lys) + 9 L-methionyl-tRNA(met) + 21 L-phenylalanyl-tRNA(phe) + 33 L-prolyl-tRNA(pro) + 38 L-seryl-tRNA(ser) + 36 L-threonyl-tRNA(thr) + 14 L-tryptophanyl-tRNA(trp) + 21 L-tyrosyl-tRNA(tyr) + 37 L-valyl-tRNA(val) => 1866 ADP + 2475 H+ + 1866 Pi + prothrombin + 42 tRNA(ala) + 44 tRNA(arg) + 25 tRNA(asn) + 35 tRNA(asp) + 26 tRNA(cys) + 26 tRNA(gln) + 51 tRNA(glu) + 49 tRNA(gly) + 13 tRNA(his) + 22 tRNA(ile) + 51 tRNA(leu) + 29 tRNA(lys) + 9 tRNA(met) + 21 tRNA(phe) + 33 tRNA(pro) + 38 tRNA(ser) + 36 tRNA(thr) + 14 tRNA(trp) + 21 tRNA(tyr) + 37 tRNA(val) in the cytosol. MAR05163, encoded by F2. Closed in the default model.
- 2094 ATP + 52 glycyl-tRNA(gly) + 2095 H2O + 61 L-alanyl-tRNA(ala) + 27 L-arginyl-tRNA(arg) + 34 L-asparaginyl-tRNA(asn) + 45 L-aspartyl-tRNA(asp) + 40 L-cysteinyl-tRNA(cys) + 17 L-glutaminyl-tRNA(gln) + 42 L-glutamyl-tRNA(glu) + 19 L-histidyl-tRNA(his) + 15 L-isoleucyl-tRNA(ile) + 65 L-leucyl-tRNA(leu) + 58 L-lysyl-tRNA(lys) + 10 L-methionyl-tRNA(met) + 28 L-phenylalanyl-tRNA(phe) + 32 L-prolyl-tRNA(pro) + 41 L-seryl-tRNA(ser) + 30 L-threonyl-tRNA(thr) + 8 L-tryptophanyl-tRNA(trp) + 26 L-tyrosyl-tRNA(tyr) + 48 L-valyl-tRNA(val) => MAM00186c + 2094 ADP + 2790 H+ + 2094 Pi + 61 tRNA(ala) + 27 tRNA(arg) + 34 tRNA(asn) + 45 tRNA(asp) + 40 tRNA(cys) + 17 tRNA(gln) + 42 tRNA(glu) + 52 tRNA(gly) + 19 tRNA(his) + 15 tRNA(ile) + 65 tRNA(leu) + 58 tRNA(lys) + 10 tRNA(met) + 28 tRNA(phe) + 32 tRNA(pro) + 41 tRNA(ser) + 30 tRNA(thr) + 8 tRNA(trp) + 26 tRNA(tyr) + 48 tRNA(val) in the cytosol. MAR05164, encoded by TFRC. Closed in the default model.
- 951 ATP + 18 glycyl-tRNA(gly) + 952 H2O + 39 L-alanyl-tRNA(ala) + 34 L-arginyl-tRNA(arg) + L-asparaginyl-tRNA(asn) + 11 L-aspartyl-tRNA(asp) + 2 L-cysteinyl-tRNA(cys) + 32 L-glutaminyl-tRNA(gln) + 40 L-glutamyl-tRNA(glu) + 2 L-histidyl-tRNA(his) + 2 L-isoleucyl-tRNA(ile) + 41 L-leucyl-tRNA(leu) + 13 L-lysyl-tRNA(lys) + 8 L-methionyl-tRNA(met) + 4 L-phenylalanyl-tRNA(phe) + 8 L-prolyl-tRNA(pro) + 14 L-seryl-tRNA(ser) + 12 L-threonyl-tRNA(thr) + 8 L-tryptophanyl-tRNA(trp) + 4 L-tyrosyl-tRNA(tyr) + 24 L-valyl-tRNA(val) => 951 ADP + apoE + 1264 H+ + 951 Pi + 39 tRNA(ala) + 34 tRNA(arg) + tRNA(asn) + 11 tRNA(asp) + 2 tRNA(cys) + 32 tRNA(gln) + 40 tRNA(glu) + 18 tRNA(gly) + 2 tRNA(his) + 2 tRNA(ile) + 41 tRNA(leu) + 13 tRNA(lys) + 8 tRNA(met) + 4 tRNA(phe) + 8 tRNA(pro) + 14 tRNA(ser) + 12 tRNA(thr) + 8 tRNA(trp) + 4 tRNA(tyr) + 24 tRNA(val) in the cytosol. MAR05165, encoded by APOE.
- 801 ATP + 11 glycyl-tRNA(gly) + 802 H2O + 23 L-alanyl-tRNA(ala) + 17 L-arginyl-tRNA(arg) + 5 L-asparaginyl-tRNA(asn) + 16 L-aspartyl-tRNA(asp) + 19 L-glutaminyl-tRNA(gln) + 30 L-glutamyl-tRNA(glu) + 6 L-histidyl-tRNA(his) + 41 L-leucyl-tRNA(leu) + 22 L-lysyl-tRNA(lys) + 4 L-methionyl-tRNA(met) + 8 L-phenylalanyl-tRNA(phe) + 10 L-prolyl-tRNA(pro) + 16 L-seryl-tRNA(ser) + 12 L-threonyl-tRNA(thr) + 5 L-tryptophanyl-tRNA(trp) + 7 L-tyrosyl-tRNA(tyr) + 15 L-valyl-tRNA(val) => 801 ADP + apoA1 + 1061 H+ + 801 Pi + 23 tRNA(ala) + 17 tRNA(arg) + 5 tRNA(asn) + 16 tRNA(asp) + 19 tRNA(gln) + 30 tRNA(glu) + 11 tRNA(gly) + 6 tRNA(his) + 41 tRNA(leu) + 22 tRNA(lys) + 4 tRNA(met) + 8 tRNA(phe) + 10 tRNA(pro) + 16 tRNA(ser) + 12 tRNA(thr) + 5 tRNA(trp) + 7 tRNA(tyr) + 15 tRNA(val) in the cytosol. MAR05166 (EC 3.4.24.19), encoded by BMP1. Closed in the default model.
- 315 ATP + 5 glycyl-tRNA(gly) + 316 H2O + 8 L-alanyl-tRNA(ala) + 3 L-asparaginyl-tRNA(asn) + 7 L-aspartyl-tRNA(asp) + 5 L-cysteinyl-tRNA(cys) + 5 L-glutaminyl-tRNA(gln) + 10 L-glutamyl-tRNA(glu) + L-histidyl-tRNA(his) + 4 L-isoleucyl-tRNA(ile) + 6 L-leucyl-tRNA(leu) + 12 L-lysyl-tRNA(lys) + 3 L-methionyl-tRNA(met) + 9 L-phenylalanyl-tRNA(phe) + 3 L-prolyl-tRNA(pro) + 7 L-seryl-tRNA(ser) + 4 L-threonyl-tRNA(thr) + L-tryptophanyl-tRNA(trp) + L-tyrosyl-tRNA(tyr) + 11 L-valyl-tRNA(val) => 315 ADP + 415 H+ + 315 Pi + thioredoxin + 8 tRNA(ala) + 3 tRNA(asn) + 7 tRNA(asp) + 5 tRNA(cys) + 5 tRNA(gln) + 10 tRNA(glu) + 5 tRNA(gly) + tRNA(his) + 4 tRNA(ile) + 6 tRNA(leu) + 12 tRNA(lys) + 3 tRNA(met) + 9 tRNA(phe) + 3 tRNA(pro) + 7 tRNA(ser) + 4 tRNA(thr) + tRNA(trp) + tRNA(tyr) + 11 tRNA(val) in the cytosol. MAR05167, no gene assigned. PMID 14702039, 15164053, 16097034, 1874447, 1998498, 2176490, 2785919, 3170595. Closed in the default model.
- 498 ATP + 10 glycyl-tRNA(gly) + 499 H2O + 11 L-alanyl-tRNA(ala) + 9 L-arginyl-tRNA(arg) + 4 L-asparaginyl-tRNA(asn) + 12 L-aspartyl-tRNA(asp) + 3 L-cysteinyl-tRNA(cys) + 10 L-glutaminyl-tRNA(gln) + 6 L-glutamyl-tRNA(glu) + 3 L-histidyl-tRNA(his) + 9 L-isoleucyl-tRNA(ile) + 15 L-leucyl-tRNA(leu) + 11 L-lysyl-tRNA(lys) + 4 L-methionyl-tRNA(met) + 6 L-phenylalanyl-tRNA(phe) + 12 L-prolyl-tRNA(pro) + 8 L-seryl-tRNA(ser) + 12 L-threonyl-tRNA(thr) + 2 L-tryptophanyl-tRNA(trp) + 2 L-tyrosyl-tRNA(tyr) + 17 L-valyl-tRNA(val) => 498 ADP + 666 H+ + mitothioredoxin + 498 Pi + 11 tRNA(ala) + 9 tRNA(arg) + 4 tRNA(asn) + 12 tRNA(asp) + 3 tRNA(cys) + 10 tRNA(gln) + 6 tRNA(glu) + 10 tRNA(gly) + 3 tRNA(his) + 9 tRNA(ile) + 15 tRNA(leu) + 11 tRNA(lys) + 4 tRNA(met) + 6 tRNA(phe) + 12 tRNA(pro) + 8 tRNA(ser) + 12 tRNA(thr) + 2 tRNA(trp) + 2 tRNA(tyr) + 17 tRNA(val) in the cytosol. MAR05168, no gene assigned. PMID 10591208, 12032145, 12080052, 15461802, 15489334, 16195549. Closed in the default model.
- 855 ATP + 21 glycyl-tRNA(gly) + 856 H2O + 21 L-alanyl-tRNA(ala) + 20 L-arginyl-tRNA(arg) + 11 L-asparaginyl-tRNA(asn) + 10 L-aspartyl-tRNA(asp) + 5 L-cysteinyl-tRNA(cys) + 17 L-glutaminyl-tRNA(gln) + 22 L-glutamyl-tRNA(glu) + 6 L-histidyl-tRNA(his) + 10 L-isoleucyl-tRNA(ile) + 31 L-leucyl-tRNA(leu) + 19 L-lysyl-tRNA(lys) + 12 L-methionyl-tRNA(met) + 6 L-phenylalanyl-tRNA(phe) + 12 L-prolyl-tRNA(pro) + 20 L-seryl-tRNA(ser) + 12 L-threonyl-tRNA(thr) + 5 L-tryptophanyl-tRNA(trp) + 4 L-tyrosyl-tRNA(tyr) + 21 L-valyl-tRNA(val) => 855 ADP + 1147 H+ + 855 Pi + STAR + 21 tRNA(ala) + 20 tRNA(arg) + 11 tRNA(asn) + 10 tRNA(asp) + 5 tRNA(cys) + 17 tRNA(gln) + 22 tRNA(glu) + 21 tRNA(gly) + 6 tRNA(his) + 10 tRNA(ile) + 31 tRNA(leu) + 19 tRNA(lys) + 12 tRNA(met) + 6 tRNA(phe) + 12 tRNA(pro) + 20 tRNA(ser) + 12 tRNA(thr) + 5 tRNA(trp) + 4 tRNA(tyr) + 21 tRNA(val) in the cytosol. MAR05169, no gene assigned. Closed in the default model.
- 579 ATP + 13 glycyl-tRNA(gly) + 580 H2O + 10 L-alanyl-tRNA(ala) + 4 L-arginyl-tRNA(arg) + 3 L-asparaginyl-tRNA(asn) + 9 L-aspartyl-tRNA(asp) + 8 L-cysteinyl-tRNA(cys) + 4 L-glutaminyl-tRNA(gln) + 11 L-glutamyl-tRNA(glu) + 3 L-histidyl-tRNA(his) + 12 L-isoleucyl-tRNA(ile) + 28 L-leucyl-tRNA(leu) + 11 L-lysyl-tRNA(lys) + 4 L-methionyl-tRNA(met) + 5 L-phenylalanyl-tRNA(phe) + 19 L-prolyl-tRNA(pro) + 20 L-seryl-tRNA(ser) + 10 L-threonyl-tRNA(thr) + 3 L-tryptophanyl-tRNA(trp) + 4 L-tyrosyl-tRNA(tyr) + 12 L-valyl-tRNA(val) => 579 ADP + GM2A + 767 H+ + 579 Pi + 10 tRNA(ala) + 4 tRNA(arg) + 3 tRNA(asn) + 9 tRNA(asp) + 8 tRNA(cys) + 4 tRNA(gln) + 11 tRNA(glu) + 13 tRNA(gly) + 3 tRNA(his) + 12 tRNA(ile) + 28 tRNA(leu) + 11 tRNA(lys) + 4 tRNA(met) + 5 tRNA(phe) + 19 tRNA(pro) + 20 tRNA(ser) + 10 tRNA(thr) + 3 tRNA(trp) + 4 tRNA(tyr) + 12 tRNA(val) in the cytosol. MAR05170, no gene assigned. Closed in the default model.
- 975 ATP + 28 glycyl-tRNA(gly) + 976 H2O + 38 L-alanyl-tRNA(ala) + 23 L-arginyl-tRNA(arg) + 5 L-asparaginyl-tRNA(asn) + 14 L-aspartyl-tRNA(asp) + 6 L-cysteinyl-tRNA(cys) + 7 L-glutaminyl-tRNA(gln) + 15 L-glutamyl-tRNA(glu) + 10 L-histidyl-tRNA(his) + 6 L-isoleucyl-tRNA(ile) + 37 L-leucyl-tRNA(leu) + 14 L-lysyl-tRNA(lys) + 14 L-methionyl-tRNA(met) + 10 L-phenylalanyl-tRNA(phe) + 26 L-prolyl-tRNA(pro) + 25 L-seryl-tRNA(ser) + 10 L-threonyl-tRNA(thr) + 3 L-tryptophanyl-tRNA(trp) + 14 L-tyrosyl-tRNA(tyr) + 20 L-valyl-tRNA(val) => 975 ADP + apocytochrome-C + 1308 H+ + 975 Pi + 38 tRNA(ala) + 23 tRNA(arg) + 5 tRNA(asn) + 14 tRNA(asp) + 6 tRNA(cys) + 7 tRNA(gln) + 15 tRNA(glu) + 28 tRNA(gly) + 10 tRNA(his) + 6 tRNA(ile) + 37 tRNA(leu) + 14 tRNA(lys) + 14 tRNA(met) + 10 tRNA(phe) + 26 tRNA(pro) + 25 tRNA(ser) + 10 tRNA(thr) + 3 tRNA(trp) + 14 tRNA(tyr) + 20 tRNA(val) in the cytosol. MAR05171, no gene assigned. Closed in the default model.
- 1050 ATP + 18 glycyl-tRNA(gly) + 1051 H2O + 22 L-alanyl-tRNA(ala) + 12 L-arginyl-tRNA(arg) + 12 L-asparaginyl-tRNA(asn) + 26 L-aspartyl-tRNA(asp) + 6 L-cysteinyl-tRNA(cys) + 14 L-glutaminyl-tRNA(gln) + 15 L-glutamyl-tRNA(glu) + 9 L-histidyl-tRNA(his) + 12 L-isoleucyl-tRNA(ile) + 39 L-leucyl-tRNA(leu) + 18 L-lysyl-tRNA(lys) + 8 L-methionyl-tRNA(met) + 20 L-phenylalanyl-tRNA(phe) + 15 L-prolyl-tRNA(pro) + 31 L-seryl-tRNA(ser) + 25 L-threonyl-tRNA(thr) + 7 L-tryptophanyl-tRNA(trp) + 13 L-tyrosyl-tRNA(tyr) + 28 L-valyl-tRNA(val) => 1050 ADP + glycogenin + 1389 H+ + 1050 Pi + 22 tRNA(ala) + 12 tRNA(arg) + 12 tRNA(asn) + 26 tRNA(asp) + 6 tRNA(cys) + 14 tRNA(gln) + 15 tRNA(glu) + 18 tRNA(gly) + 9 tRNA(his) + 12 tRNA(ile) + 39 tRNA(leu) + 18 tRNA(lys) + 8 tRNA(met) + 20 tRNA(phe) + 15 tRNA(pro) + 31 tRNA(ser) + 25 tRNA(thr) + 7 tRNA(trp) + 13 tRNA(tyr) + 28 tRNA(val) in the cytosol. MAR05172, no gene assigned. PMID 10395894, 10721716, 15489334, 8602861, 8661012. Closed in the default model.
- 1425 ATP + 32 glycyl-tRNA(gly) + 1426 H2O + 34 L-alanyl-tRNA(ala) + 22 L-arginyl-tRNA(arg) + 20 L-asparaginyl-tRNA(asn) + 22 L-aspartyl-tRNA(asp) + 10 L-cysteinyl-tRNA(cys) + 13 L-glutaminyl-tRNA(gln) + 31 L-glutamyl-tRNA(glu) + 16 L-histidyl-tRNA(his) + 25 L-isoleucyl-tRNA(ile) + 38 L-leucyl-tRNA(leu) + 35 L-lysyl-tRNA(lys) + 7 L-methionyl-tRNA(met) + 21 L-phenylalanyl-tRNA(phe) + 20 L-prolyl-tRNA(pro) + 43 L-seryl-tRNA(ser) + 25 L-threonyl-tRNA(thr) + 9 L-tryptophanyl-tRNA(trp) + 17 L-tyrosyl-tRNA(tyr) + 35 L-valyl-tRNA(val) => 1425 ADP + 1904 H+ + LPL + 1425 Pi + 34 tRNA(ala) + 22 tRNA(arg) + 20 tRNA(asn) + 22 tRNA(asp) + 10 tRNA(cys) + 13 tRNA(gln) + 31 tRNA(glu) + 32 tRNA(gly) + 16 tRNA(his) + 25 tRNA(ile) + 38 tRNA(leu) + 35 tRNA(lys) + 7 tRNA(met) + 21 tRNA(phe) + 20 tRNA(pro) + 43 tRNA(ser) + 25 tRNA(thr) + 9 tRNA(trp) + 17 tRNA(tyr) + 35 tRNA(val) in the cytosol. MAR05174, no gene assigned. Closed in the default model.
- 0.6 alanine + 0.377 arginine + 0.2881 asparagine + 0.359 aspartate + 0.145 cysteine + 0.386 glutamate + 0.322 glutamine + 0.538 glycine + 0.143 histidine + 0.324 isoleucine + 0.564 leucine + 0.57 lysine + 0.138 methionine + 0.219 phenylalanine + 0.313 proline + 0.43 serine + 0.386 threonine + 0.044 tryptophan + 0.182 tyrosine + 0.416 valine => [protein] in the cytosol. PROTEIN_BS, no gene assigned. Closed in the default model.

Genes: ALB, SERPINA3, SERPINA1, APOB, APOC1, APOC2, APOC3, FGA, PLG, F2, TFRC, APOE, BMP1